EMBL GEMs Prevotella aurantiaca JCM 15754: Methionine Metabolism
Organism: Prevotella aurantiaca JCM 15754
13 reactions and 6 genes.
The model file names no subsystems; reactions are grouped by the subsystem or pathway that their identifiers have in BiGG, VMH, KEGG or MetaCyc, so a group may be only a fragment of its pathway.

1. Cystathionine b-lyase (CYSTL), EC 4.4.1.8
   L-Cystathionine + H2O → L-Homocysteine + Ammonium + Pyruvate  (cytosol)
   Genes: WP_025001254.1

2. Adenosylhomocysteinase (AHCi), EC 3.3.1.1
   S-Adenosyl-L-homocysteine + H2O ⇌ Adenosine + L-Homocysteine  (cytosol)

3. Methionine synthase (METS), EC 2.1.1.13
   5-Methyltetrahydrofolate + L-Homocysteine → H+ + L-Methionine + 5,6,7,8-Tetrahydrofolate  (cytosol)
   Genes: glmS [WP_004364137_1]

4. Methionine adenosyltransferase (METAT), EC 2.5.1.6
   ATP + H2O + L-Methionine → S-Adenosyl-L-methionine + Phosphate + Diphosphate  (cytosol)
   Genes: WP_025000386.1

5. Cytosine 5 methyltransferase (CYTOM), EC 2.1.1.37
   S-Adenosyl-L-methionine + Cytosine ⇌ S-Adenosyl-L-homocysteine + H+ + 5-Methylcytosine  (cytosol)

6. S-adenosylhomocysteine nucleosidase (AHCYSNS), EC 3.2.2.9
   S-Adenosyl-L-homocysteine + H2O → Adenine + S-Ribosyl-L-homocysteine  (cytosol)
   Genes: WP_025000950.1

7. S-ribosylhomocysteine cleavage enzyme (RHCCE), EC 4.4.1.21
   S-Ribosyl-L-homocysteine → 4,5-dihydroxy-2,3-pentanedione + L-Homocysteine  (cytosol)
   Genes: WP_025000949.1

8. 4,5-dihydroxy-2,3-pentanedione cyclization (spontaneous) (DHPTDCs)
   4,5-dihydroxy-2,3-pentanedione → H2O + 4-hydroxy-5-methyl-3(2H)-furanone  (cytosol)
   Genes: none (spontaneous)

9. METS (METS_1), EC 2.1.1.13
   5-Methyltetrahydrofolate + L-Homocysteine → L-Methionine + 5,6,7,8-Tetrahydrofolate  (cytosol)
   Genes: glmS [WP_004364137_1]

10. Methionine oxidation (spontaneous) (METOX1s)
   Hydrogen peroxide + L-Methionine → H2O + L-Methionine Sulfoxide  (cytosol)
   Genes: none (spontaneous)

11. L-methionine-S-oxide reductase (METSOXR1), EC 1.8.4.14
   L-Methionine Sulfoxide + Reduced thioredoxin → H2O + L-Methionine + Oxidized thioredoxin  (cytosol)
   Genes: WP_024999741.1

12. Methionine oxidation 2 (spontaneous) (METOX2s)
   Hydrogen peroxide + L-Methionine → H2O + L-methionine-R-sulfoxide  (cytosol)
   Genes: none (spontaneous)

13. L-methionine-R-sulfoxide reductase (METSOXR2), EC 1.8.4.14
   L-methionine-R-sulfoxide + Reduced thioredoxin → H2O + L-Methionine + Oxidized thioredoxin  (cytosol)
   Genes: WP_024999741.1

Genes: WP_025000950.1, WP_025001254.1, WP_025000386.1, glmS, WP_024999741.1, WP_025000949.1